Cardiolipin Biosynthesis CL(20:4(5Z,8Z,11Z,14Z)/14:0/22:6(4Z,7Z,10Z,13Z,16Z,19Z)/16:0) (SMP0307932)

Organism: Mus musculus
Category: Metabolite Pathway / Metabolic

Reactions among these elements
1. Dihydroxyacetone phosphate + NADH => Glycerol 3-phosphate + NAD; catalysed by Glycerol-3-phosphate dehydrogenase [NAD(+)], cytoplasmic (Gpd1)
2. Arachidonyl-CoA + Glycerol 3-phosphate => Coenzyme A + LysoPA(20:4(5Z,8Z,11Z,14Z)/0:0); catalysed by Glycerol-3-phosphate acyltransferase (Gpam)

Proteins
Glycerol-3-phosphate dehydrogenase [NAD(+)], cytoplasmic (Gpd1, P13707); Glycerol-3-phosphate dehydrogenase [NAD(+)], cytoplasmic (Gpd1, Q5DTS5); 1-Acyl-sn-glycerol-3-phosphate acyltransferase epsilon (Agpat5, Q9D1E8); 1-acyl-sn-glycerol-3-phosphate acyltransferase epsilon (Agpat5, Q8CGN6); Phosphatidate cytidylyltransferase 2 (Cds2, Q99L43); Phosphatidate cytidylyltransferase 2 (Cds2, Q6NSU1); CDP-diacylglycerol--glycerol-3-phosphate 3-phosphatidyltransferase, mitochondrial (Pgs1, Q8BHF7); CDP-diacylglycerol--glycerol-3-phosphate 3-phosphatidyltransferase, mitochondrial (Pgs1, Q8R4R7); Phosphatidylglycerophosphatase and protein-tyrosine phosphatase 1 (Ptpmt1, Q66GT5); Phosphatidylglycerophosphatase and protein-tyrosine phosphatase 1 (Ptpmt1, Q9D622); Glycerol-3-phosphate acyltransferase; Cardiolipin synthase

Genes in the diagram
Gpam, Crls1

Metabolites
Arachidonyl-CoA; CDP-DG(22:6(4Z,7Z,10Z,13Z,16Z,19Z)/16:0); Coenzyme A; Cytidine monophosphate; Cytidine triphosphate; Dihydroxyacetone phosphate; Glycerol 3-phosphate; Hydrogen Ion; LysoPA(20:4(5Z,8Z,11Z,14Z)/0:0); NAD; NADH; PA(20:4(5Z,8Z,11Z,14Z)/14:0); PG(16:0/16:0); Phosphate; Pyrophosphate; Tetradecanoyl-CoA ; Water

Description
Cardiolipin (CL) is an important component of the inner mitochondrial membrane where it constitutes about 20% of the total lipid composition. It is essential for the optimal function of numerous enzymes that are involved in mitochondrial energy metabolism (Wikipedia). Cardiolipin biosynthesis occurs mainly in the mitochondria, but there also exists an alternative synthesis route for CDP-diacylglycerol that takes place in the endoplasmic reticulum. This second route may supplement this pathway. All membrane-localized enzymes are coloured dark green in the image. First, dihydroxyacetone phosphate (or glycerone phosphate) from glycolysis is used by the cytosolic enzyme glycerol-3-phosphate dehydrogenase [NAD(+)] to synthesize sn-glycerol 3-phosphate. Second, the mitochondrial outer membrane enzyme glycerol-3-phosphate acyltransferase esterifies an acyl-group to the sn-1 position of sn-glycerol 3-phosphate to form 1-acyl-sn-glycerol 3-phosphate (lysophosphatidic acid or LPA). Third, the enzyme 1-acyl-sn-glycerol-3-phosphate acyltransferase converts LPA into phosphatidic acid (PA or 1,2-diacyl-sn-glycerol 3-phosphate) by esterifying an acyl-group to the sn-2 position of the glycerol backbone. PA is then transferred to the inner mitochondrial membrane to continue cardiolipin synthesis. Fourth, magnesium-dependent phosphatidate cytidylyltransferase catalyzes the conversion of PA into CDP-diacylglycerol. Fifth, CDP-diacylglycerol--glycerol-3-phosphate 3-phosphatidyltransferase synthesizes phosphatidylglycerophosphate (PGP). Sixth, phosphatidylglycerophosphatase and protein-tyrosine phosphatase dephosphorylates PGP to form phosphatidylglycerol (PG). Last, cardiolipin synthase catalyzes the synthesis of cardiolipin by transferring a phosphatidyl group from a second CDP-diacylglycerol to PG. It requires a divalent metal cation cofactor.

References
PMID 3027100, PMID 3755721, PMID 3015943, PMID 1721057, PMID 16682971, PMID 16141072